One subsystem of AGORA 1.03 Clostridium sp. 7_2_43FAA, a genome-scale metabolic model of Clostridium sp. 7_2_43FAA: 7 reactions and 5 genes.

1. ATP phosphoribosyltransferase, EC 2.4.2.17
   ATP + 5-Phospho-alpha-D-ribose 1-diphosphate -> Diphosphate + 1-(5-Phosphoribosyl)-ATP  (cytosol)

2. histidinol-phosphatase, EC 3.1.3.15
   H2O + L-Histidinol phosphate -> L-Histidinol + phosphate  (cytosol)
   Genes: 457396.3.peg.2725 or 457396.3.peg.695

3. histidinol dehydrogenase, EC 1.1.1.23
   H2O + L-Histidinol + 2 NAD+ -> 3 H+ + L-histidine + 2 NADH  (cytosol)

4. Histidinol-phosphate aminotransferase (EC 2.6.1.9)
   2-Oxoglutarate + L-Histidinol phosphate <-> L-glutamate(1-) + 3-(Imidazol-4-yl)-2-oxopropyl phosphate  (cytosol)
   Genes: 457396.3.peg.3224

5. Imidazole-glycerol-3-phosphate synthase, EC 2.4.2.-, 4.1.3.-, 4.3.2.
   L-glutamine + 5-[(5-phospho-1-deoxyribulos-1-ylamino)methylideneamino]-1-(5-phosphoribosyl)imidazole-4-carboxamide -> 5-Amino-1-(5-Phospho-D-ribosyl)imidazole-4-carboxamide + D-erythro-1-(Imidazol-4-yl)glycerol 3-phosphate + L-glutamate(1-) + H+  (cytosol)
   Genes: 457396.3.peg.2496

6. imidazoleglycerol-phosphate dehydratase, EC 4.2.1.19
   D-erythro-1-(Imidazol-4-yl)glycerol 3-phosphate -> H2O + 3-(Imidazol-4-yl)-2-oxopropyl phosphate  (cytosol)

7. Imidazole Acetaldeyde Dehydrogenase, EC 1.2.1.3
   H2O + imidazole-4-acetaldehyde + NAD+ -> 2 H+ + imidazol-4-ylacetate + NADH  (cytosol)
   Genes: 457396.3.peg.942

Subsystem: Histidine metabolism